Path2Models BMID000000142616: Carotenoid biosynthesis
Organism: Saccharothrix espanaensis (strain ATCC 51144 / DSM 44229 / JCM 9112 / NBRC 15066 / NRRL 15764)
11 reactions and 5 genes.
The model assigns no subsystems; reactions are grouped by the KEGG pathway of their KEGG reaction, so a group may be only a fragment of its pathway. Arrows are two-way because the pipeline did not curate directions.

reaction | equation | compartment | EC | gene rule | PMID
MNXR17618_i: R07858 | Isorenieratene <=> beta-Isorenieratene | intracellular | - | BN6_50870 | -
MNXR17617_i: R07857 | all-trans-beta-carotene <=> beta-Isorenieratene | intracellular | - | BN6_50870 | -
MNXR15795_i: carotenoid beta-end group lyase (decyclizing) | neurosporene <=> beta-zeacarotene | intracellular | 5.5.1.-, 5.5.1.19 | BN6_56360 or BN6_62220 | -
MNXR17616_i: carotenoid beta-end group lyase (decyclizing) | beta-zeacarotene <=> 7,8-Dihydro-beta-carotene | intracellular | 5.5.1.19 | BN6_56360 or BN6_62220 | -
MNXR15454_i: carotenoid beta-end group lyase (decyclizing) | all-trans-beta-carotene <=> gamma-carotene | intracellular | 5.5.1.19 | BN6_56360 or BN6_62220 | -
MNXR17379_i: R07541 | gamma-carotene <=> Chlorobactene | intracellular | - | BN6_50870 | -
MNXR16029_i: carotenoid beta-end group lyase (decyclizing) | lycopene <=> gamma-carotene | intracellular | 5.5.1.19 | BN6_56360 or BN6_62220 | -
MNXR60336_i: carotenoid beta-end group lyase (decyclizing) | delta-carotene <=> alpha-carotene | intracellular | 5.5.1.-, 5.5.1.19 | BN6_56360 or BN6_62220 | -
MNXR57020_i: Geranylgeranyl-diphosphate:geranylgeranyl-diphosphate geranylgeranyltransferase | 2 Geranylgeranyl diphosphate <=> diphosphate(3-) + (1R,2R,3R)-prephytoene diphosphate | intracellular | 2.5.1.32, 2.5.1.99 | BN6_16510 or BN6_50860 | -
MNXR15602_i: prephytoene diphosphate:geranylgeranyl-diphosphate geranylgeranyltransferase | diphosphate(3-) + 15-cis-phytoene <=> (1R,2R,3R)-prephytoene diphosphate | intracellular | 2.5.1.32 | BN6_16510 or BN6_50860 | -
MNXR8603_i: prephytoene diphosphate:geranylgeranyl-diphosphate geranylgeranyltransferase | diphosphate(3-) + all-trans-phytoene <=> (1R,2R,3R)-prephytoene diphosphate | intracellular | 2.5.1.32, 2.5.1.99 | BN6_16510 or BN6_50860 | -